One subsystem of Path2Models BMID000000141533, a genome-scale metabolic model of Rickettsia canadensis (strain McKiel): 1 reaction and 1 gene.
The model assigns no subsystems; reactions are grouped by the KEGG pathway of their KEGG reaction, so a group may be only a fragment of its pathway. Arrows are two-way because the pipeline did not curate directions.

1. Protocatechuate:oxygen 3,4-oxidoreductase (decyclizing), EC 1.13.11.3
   2 H(+) + 3-carboxy-cis,cis-muconate(3-) <-> 3,4-dihydroxybenzoate + dioxygen  (intracellular)
   Genes: A1E_03405

Subsystem: Benzoate degradation